Cardiolipin Biosynthesis CL(10:0/i-16:0/18:0/24:0) (SMP0181686, PW183378)

Organism: Homo sapiens
Category: Metabolic

Reactions among these elements:
1. Dihydroxyacetone phosphate + NADH => Glycerol 3-phosphate + NAD; enzyme: Glycerol-3-phosphate dehydrogenase [NAD(+)], cytoplasmic (GPD1)
2. Decanoyl-CoA + Glycerol 3-phosphate => Coenzyme A + LysoPA(10:0/0:0); enzyme: Glycerol-3-phosphate acyltransferase (GPAM), glycerol-3-phosphate acyltransferase
3. LysoPA(10:0/0:0) + Isohexadecanoyl-CoA => Coenzyme A + PA(10:0/i-16:0); enzyme: 1-Acyl-sn-glycerol-3-phosphate acyltransferase epsilon

Proteins:
Glycerol-3-phosphate dehydrogenase [NAD(+)], cytoplasmic (GPD1, P21695); 1-Acyl-sn-glycerol-3-phosphate acyltransferase epsilon (AGPAT5, Q9NUQ2); Phosphatidate cytidylyltransferase 2 (CDS2, O95674); CDP-diacylglycerol--glycerol-3-phosphate 3-phosphatidyltransferase, mitochondrial (PGS1, Q32NB8); Phosphatidylglycerophosphatase and protein-tyrosine phosphatase 1 (PTPMT1, Q8WUK0); Cardiolipin synthase (CRLS1, Q9UJA2); Glycerol-3-phosphate acyltransferase

Genes in the diagram:
GPAM

Metabolites:
CDP-DG(18:0/24:0); Coenzyme A; Cytidine monophosphate; Cytidine triphosphate; Decanoyl-CoA; Dihydroxyacetone phosphate; Glycerol 3-phosphate; Hydrogen Ion; Isohexadecanoyl-CoA; LysoPA(10:0/0:0); NAD; NADH; PA(10:0/i-16:0); PG(16:0/16:0); Phosphate; Pyrophosphate; Water

Description:
Cardiolipin (CL) is an important component of the inner mitochondrial membrane where it constitutes about 20% of the total lipid composition. It is essential for the optimal function of numerous enzymes that are involved in mitochondrial energy metabolism (Wikipedia). Cardiolipin biosynthesis occurs mainly in the mitochondria, but there also exists an alternative synthesis route for CDP-diacylglycerol that takes place in the endoplasmic reticulum. This second route may supplement this pathway. All membrane-localized enzymes are coloured dark green in the image. First, dihydroxyacetone phosphate (or glycerone phosphate) from glycolysis is used by the cytosolic enzyme glycerol-3-phosphate dehydrogenase [NAD(+)] to synthesize sn-glycerol 3-phosphate. Second, the mitochondrial outer membrane enzyme glycerol-3-phosphate acyltransferase esterifies an acyl-group to the sn-1 position of sn-glycerol 3-phosphate to form 1-acyl-sn-glycerol 3-phosphate (lysophosphatidic acid or LPA). Third, the enzyme 1-acyl-sn-glycerol-3-phosphate acyltransferase converts LPA into phosphatidic acid (PA or 1,2-diacyl-sn-glycerol 3-phosphate) by esterifying an acyl-group to the sn-2 position of the glycerol backbone. PA is then transferred to the inner mitochondrial membrane to continue cardiolipin synthesis. Fourth, magnesium-dependent phosphatidate cytidylyltransferase catalyzes the conversion of PA into CDP-diacylglycerol. Fifth, CDP-diacylglycerol--glycerol-3-phosphate 3-phosphatidyltransferase synthesizes phosphatidylglycerophosphate (PGP). Sixth, phosphatidylglycerophosphatase and protein-tyrosine phosphatase dephosphorylates PGP to form phosphatidylglycerol (PG). Last, cardiolipin synthase catalyzes the synthesis of cardiolipin by transferring a phosphatidyl group from a second CDP-diacylglycerol to PG. It requires a divalent metal cation cofactor.

References:
PMID 16678169, PMID 21173190, PMID 22409430, PMID 18238778, PMID 16460752, PMID 24549054, PMID 7772607, PMID 14702039, PMID 17974005